Carbon metabolism - Mesomycoplasma conjunctivae
KEGG pathway mco01200
Organism: Mesomycoplasma conjunctivae (Prokaryotes > Bacteria > Mycoplasmatota > Mesomycoplasma)
Projected from a reference pathway through KEGG orthologs, so not all of it need apply to this organism.
Only part of this genome's gene assignments is listed here.
Class: Pathway map

## Glycolysis, core module involving three-carbon compounds (module M00002, complete in this genome)
(1) Glycerone phosphate <=> D-Glyceraldehyde 3-phosphate. D-Glyceraldehyde 3-phosphate <=> Glycerone phosphate (R01015, EC 5.3.1.1). Catalysed by triosephosphate isomerase (TIM): tpiA (MCJ_000850).
(2) D-Glyceraldehyde 3-phosphate <=> 3-Phospho-D-glyceroyl phosphate. D-Glyceraldehyde 3-phosphate + Orthophosphate + NAD+ <=> 3-Phospho-D-glyceroyl phosphate + NADH + H+ (R01061, EC 1.2.1.12). Catalysed by glyceraldehyde 3-phosphate dehydrogenase (phosphorylating): gap (MCJ_005380).
(3) 3-Phospho-D-glyceroyl phosphate <=> 3-Phospho-D-glycerate. ATP + 3-Phospho-D-glycerate <=> ADP + 3-Phospho-D-glyceroyl phosphate (R01512, EC 2.7.2.3). Catalysed by phosphoglycerate kinase: pgk (MCJ_002910).
(4) 3-Phospho-D-glycerate <=> 2-Phospho-D-glycerate. 2-Phospho-D-glycerate <=> 3-Phospho-D-glycerate (R01518, EC 5.4.2.12). Catalysed by 2,3-bisphosphoglycerate-independent phosphoglycerate mutase: gpmI (MCJ_006730).
(5) 2-Phospho-D-glycerate <=> Phosphoenolpyruvate. 2-Phospho-D-glycerate <=> Phosphoenolpyruvate + H2O (R00658, EC 4.2.1.11). Catalysed by enolase 1/2/3: eno (MCJ_003930).
(6) Phosphoenolpyruvate => Pyruvate. ATP + Pyruvate <=> ADP + Phosphoenolpyruvate (R00200, EC 2.7.1.40). Catalysed by pyruvate kinase: pyk (MCJ_001920).

## Phosphate acetyltransferase-acetate kinase pathway, acetyl-CoA => acetate (module M00579, complete in this genome)
(1) Acetyl-CoA <=> Acetyl phosphate. Acetyl-CoA + Orthophosphate <=> CoA + Acetyl phosphate (R00230, EC 2.3.1.8). Catalysed by phosphate acetyltransferase: pta (MCJ_000910).
(2) Acetyl phosphate <=> Acetate. ATP + Acetate <=> ADP + Acetyl phosphate (R00315, EC 2.7.2.1). Catalysed by acetate kinase: ackA (MCJ_000920).

## Glycolysis (Embden-Meyerhof pathway), glucose => pyruvate (module M00001, partly present)
(1) alpha-D-Glucose => alpha-D-Glucose 6-phosphate. Reaction R01786 or R02189 or R09085.
(2) alpha-D-Glucose 6-phosphate <=> D-Fructose 6-phosphate (R13199, EC 5.3.1.9). Catalysed by glucose-6-phosphate isomerase: pgi (MCJ_007140).
(3) D-Fructose 6-phosphate => D-Fructose 1,6-bisphosphate. ATP + D-Fructose 6-phosphate <=> ADP + D-Fructose 1,6-bisphosphate (R00756, EC 2.7.1.11). Catalysed by 6-phosphofructokinase 1: pfkA (MCJ_005670).
(4) D-Fructose 1,6-bisphosphate <=> Glycerone phosphate + D-Glyceraldehyde 3-phosphate (R01068, EC 4.1.2.13). Catalysed by fructose-bisphosphate aldolase, class II: fba (MCJ_001620).
(5) Glycerone phosphate <=> D-Glyceraldehyde 3-phosphate. Reaction R01015 (tpiA), as in step 1 of module M00002.
(6) D-Glyceraldehyde 3-phosphate <=> 3-Phospho-D-glyceroyl phosphate. Reaction R01061 (gap), as in step 2 of module M00002.
(7) 3-Phospho-D-glyceroyl phosphate <=> 3-Phospho-D-glycerate. Reaction R01512 (pgk), as in step 3 of module M00002.
(8) 3-Phospho-D-glycerate <=> 2-Phospho-D-glycerate. Reaction R01518 (gpmI), as in step 4 of module M00002.
(9) 2-Phospho-D-glycerate <=> Phosphoenolpyruvate. Reaction R00658 (eno), as in step 5 of module M00002.
(10) Phosphoenolpyruvate => Pyruvate. Reaction R00200 (pyk), as in step 6 of module M00002.

## Reductive pentose phosphate cycle (Calvin cycle) (module M00165, partly present)
(1) CO2 + D-Ribulose 1,5-bisphosphate => 3-Phospho-D-glycerate. Reaction R00024.
(2) 3-Phospho-D-glycerate <=> 3-Phospho-D-glyceroyl phosphate. Reaction R01512 (pgk), as in step 3 of module M00002.
(3) 3-Phospho-D-glyceroyl phosphate <=> D-Glyceraldehyde 3-phosphate. Reaction R01061 (gap), as in step 2 of module M00002.
(4) D-Glyceraldehyde 3-phosphate <=> Glycerone phosphate. Reaction R01015 (tpiA), as in step 1 of module M00002.
(5) D-Glyceraldehyde 3-phosphate + Glycerone phosphate <=> D-Fructose 1,6-bisphosphate. Reaction R01068 (fba), as in step 4 of module M00001.
(6) D-Fructose 1,6-bisphosphate => D-Fructose 6-phosphate. Reaction R00762.
(7) D-Fructose 6-phosphate + D-Glyceraldehyde 3-phosphate <=> D-Erythrose 4-phosphate + D-Xylulose 5-phosphate (R01067, EC 2.2.1.1). Catalysed by transketolase: tktA (MCJ_001100), tkt (MCJ_003120).
(8) D-Erythrose 4-phosphate + Glycerone phosphate => Sedoheptulose 1,7-bisphosphate. Sedoheptulose 1,7-bisphosphate <=> Glycerone phosphate + D-Erythrose 4-phosphate (R01829, EC 4.1.2.13). Catalysed by fructose-bisphosphate aldolase, class II: fba.
(9) From the product of step 7: D-Erythrose 4-phosphate + D-Fructose 6-phosphate <=> Sedoheptulose 7-phosphate + D-Glyceraldehyde 3-phosphate. Reaction R08575.
(10) From the product of step 8: Sedoheptulose 1,7-bisphosphate => Sedoheptulose 7-phosphate. Reaction R01845.
(11) Sedoheptulose 7-phosphate + D-Glyceraldehyde 3-phosphate <=> D-Ribose 5-phosphate + D-Xylulose 5-phosphate (R01641, EC 2.2.1.1). Catalysed by transketolase: tktA, tkt.
(12) D-Ribose 5-phosphate <=> D-Ribulose 5-phosphate (R01056, EC 5.3.1.6). Catalysed by ribose 5-phosphate isomerase B: rpiB (MCJ_004000).
(13) From the product of step 11: D-Xylulose 5-phosphate <=> D-Ribulose 5-phosphate. Reaction R01529.
(14) D-Ribulose 5-phosphate => D-Ribulose 1,5-bisphosphate. Reaction R01523.

## Further reactions
- Glycine => L-Serine. 5,10-Methylenetetrahydrofolate + Glycine + H2O <=> Tetrahydrofolate + L-Serine (R00945, EC 2.1.2.1). Catalysed by glycine hydroxymethyltransferase: glyA (MCJ_005830).
- Glycine => Ammonia. Glycine + Tetrahydrofolate + NAD+ <=> 5,10-Methylenetetrahydrofolate + Ammonia + CO2 + NADH + H+ (R01221, EC 1.4.1.27). Catalysed by dihydrolipoyl dehydrogenase: pdhD (MCJ_000700), pdhD-1 (MCJ_005300).
- Dihydrolipoylprotein => Lipoylprotein. Dihydrolipoylprotein + NAD+ <=> Lipoylprotein + NADH + H+ (R03815, EC 1.8.1.4). Catalysed by dihydrolipoyl dehydrogenase: pdhD, pdhD-1.
- D-Ribose 5-phosphate <=> 5-Phospho-alpha-D-ribose 1-diphosphate. ATP + D-Ribose 5-phosphate <=> AMP + 5-Phospho-alpha-D-ribose 1-diphosphate (R01049, EC 2.7.6.1). Catalysed by ribose-phosphate pyrophosphokinase: prsA (MCJ_000270).
- Pyruvate => Acetyl-CoA. Pyruvate + CoA + NAD+ <=> Acetyl-CoA + CO2 + NADH + H+ (R00209, EC 1.2.1.104). Catalysed by pyruvate dehydrogenase E1 component subunit alpha: pdhA (MCJ_000670); pyruvate dehydrogenase E1 component subunit beta: pdhB (MCJ_000680); dihydrolipoyl dehydrogenase: pdhD, pdhD-1; pyruvate dehydrogenase E2 component (dihydrolipoyllysine-residue acetyltransferase): pdhC (MCJ_000690).
- 2-Oxoglutarate => Succinyl-CoA. 2-Oxoglutarate + CoA + NAD+ <=> Succinyl-CoA + CO2 + NADH + H+ (R08549, EC 1.2.1.105). Catalysed by dihydrolipoyl dehydrogenase: pdhD, pdhD-1.
- alpha-D-Glucose 6-phosphate <=> beta-D-Fructose 6-phosphate (R02740, EC 5.3.1.9). Catalysed by glucose-6-phosphate isomerase: pgi.

## Modules complete in this genome
- Glycolysis, core module involving three-carbon compounds (M00002)
- PRPP biosynthesis, ribose-5P => PRPP (M00005)
- Phosphate acetyltransferase-acetate kinase pathway, acetyl-CoA => acetate (M00579)
- Pyruvate oxidation, pyruvate => acetyl-CoA (M00307)
